One subsystem of Fischerella-sp-NIES-3754 (paromita98/RECONSTRUCTION-OF-GENOME-SCALE-METABOLIC-MODEL), a genome-scale metabolic model of an organism or community that the file does not name: 8 reactions and 8 genes.

reaction | equation | compartment | EC | gene rule | PMID
ATP:L-aspartate 4-phosphotransferase | ATP + L-Aspartate ⇌ ADP + 4-Phospho-L-aspartate | cytosol | 2.7.2.4 | NZ_AP017305_1_2913479_2914735 | -
L-Aspartate-4-semialdehyde:NADP+ oxidoreductase (phosphorylating) | Phosphate + NADP + L-Aspartate4-semialdehyde ⇌ H+ + NADPH + 4-Phospho-L-aspartate | cytosol | 1.2.1.11 | NZ_AP017305_1_1489465_1490454 | -
L-Aspartate-4-semialdehyde hydro-lyase (adding pyruvate and cyclizing) | Pyruvate + L-Aspartate4-semialdehyde → H2O + H+ + (2S,4S)-4-Hydroxy-2,3,4,5-tetrahydrodipicolinate | cytosol | 4.3.3.7, 4.2.1.52 | NZ_AP017305_1_1490636_1491466 | -
2,3,4,5-Tetrahydrodipicolinate:NAD+ oxidoreductase | H+ + NADH + (2S,4S)-4-Hydroxy-2,3,4,5-tetrahydrodipicolinate → H2O + NAD + tetrahydrodipicolinate | cytosol | 1.17.1.8, 1.3.1.26 | NZ_AP017305_1_530328_531143 | -
2,3,4,5-Tetrahydrodipicolinate:NADP+ oxidoreductase | H+ + NADPH + (2S,4S)-4-Hydroxy-2,3,4,5-tetrahydrodipicolinate → H2O + NADP + tetrahydrodipicolinate | cytosol | 1.17.1.8, 1.3.1.26 | NZ_AP017305_1_530328_531143 | -
N6-Acetyl-LL-2,6-diaminoheptanedioate amidohydrolase | H2O + N-acetyl-LL-2,6-diaminopimelate → Acetate + LL-2,6-Diaminopimelate | cytosol | 3.5.1.47, 3.1.1.62 | NZ_AP017305_1_4539440_4540567 or NZ_AP017305_1_5630863_5629781 | -
LL-2,6-Diaminoheptanedioate 2-epimerase | LL-2,6-Diaminopimelate ⇌ meso-2,6-Diaminopimelate | cytosol | 5.1.1.7 | NZ_AP017305_1_5794173_5795015 | -
meso-2,6-diaminoheptanedioate carboxy-lyase (L-lysine-forming) | H+ + meso-2,6-Diaminopimelate → CO2 + L-Lysine | cytosol | 4.1.1.20 | NZ_AP017305_1_820247_821518 | -

Genes: NZ_AP017305_1_820247_821518, NZ_AP017305_1_2913479_2914735, NZ_AP017305_1_1489465_1490454, NZ_AP017305_1_1490636_1491466, NZ_AP017305_1_4539440_4540567, NZ_AP017305_1_5630863_5629781, NZ_AP017305_1_5794173_5795015, NZ_AP017305_1_530328_531143

Subsystem: L-lysine biosynthesis II